# Cardiolipin Biosynthesis CL(18:1(11Z)/18:1(11Z)/18:2(9Z,12Z)/22:1(13Z)) (SMP0081753, PW082769)

Organism: Arabidopsis thaliana
Category: Metabolite Pathway / Metabolic

## Description
Cardiolipin (CL) is an important component of the inner mitochondrial membrane, and it is essential for the optimal function of numerous enzymes that are involved in mitochondrial energy metabolism (Wikipedia). Cardiolipin biosynthesis occurs mainly in the mitochondria. All membrane-localized enzymes are coloured dark green in the image. First, dihydroxyacetone phosphate (or glycerone phosphate) from glycolysis is used by the chloroplastic enzyme glycerol-3-phosphate dehydrogenase [NAD(+)] to synthesize sn-glycerol 3-phosphate. Second, the mitochondrial enzyme glycerol-3-phosphate acyltransferase esterifies an acyl-group to the sn-1 position of sn-glycerol 3-phosphate to form 1-acyl-sn-glycerol 3-phosphate (lysophosphatidic acid or LPA). Third, the enzyme 1-acyl-sn-glycerol-3-phosphate acyltransferase converts LPA into phosphatidic acid (PA or 1,2-diacyl-sn-glycerol 3-phosphate) by esterifying an acyl-group to the sn-2 position of the glycerol backbone. PA is then transferred to the inner mitochondrial membrane to continue cardiolipin synthesis. Fourth, magnesium-dependent phosphatidate cytidylyltransferase catalyzes the conversion of PA into CDP-diacylglycerol. Fifth, CDP-diacylglycerol--glycerol-3-phosphate 3-phosphatidyltransferase synthesizes phosphatidylglycerophosphate (PGP). Sixth, phosphatidylglycerophosphatase and protein-tyrosine phosphatase dephosphorylates PGP to form phosphatidylglycerol (PG). Last, cardiolipin synthase catalyzes the synthesis of cardiolipin by transferring a phosphatidyl group from a second CDP-diacylglycerol to PG. It requires a divalent metal cation cofactor.

## Proteins
Cardiolipin synthase (CMP-forming), mitochondrial (CLS, Q93YW7); Phosphatidate cytidylyltransferase 1 (CDS1, O04928); 1-acyl-sn-glycerol-3-phosphate acyltransferase 3 (LPAT3, Q9SYC8); Putative dual specificity protein phosphatase DSP8 (AT2G35680, Q9ZQP1); glycerol-3-phosphate acyltransferase 1 (GPAT1, Q9SHJ5); CDP-diacylglycerol--glycerol-3-phosphate 3-phosphatidyltransferase 1, chloroplastic (PGP1, O80952); Glycerol-3-phosphate dehydrogenase [NAD(+)] 1, chloroplastic (DHAPRD, Q9SCX9)

## Metabolites
CDP-DG(18:1(11Z)/18:1(11Z)); CDP-DG(18:2(9Z,12Z)/22:1(13Z)); CL(18:1(11Z)/18:1(11Z)/18:2(9Z,12Z)/22:1(13Z)); Coenzyme A; Cytidine monophosphate; Cytidine triphosphate; Dihydroxyacetone phosphate; Glycerol 3-phosphate; Hydrogen Ion; LPA(18:1(11Z)/0:0); NAD; NADH; PA(18:1(11Z)/18:1(11Z)); PG(18:1(11Z)/18:1(11Z)); PGP(18:1(11Z)/18:1(11Z)); Phosphate; Pyrophosphate; Water; cis-Vaccenoyl-CoA

## Steps
1. NADH + Dihydroxyacetone phosphate + Hydrogen Ion => NAD + Glycerol 3-phosphate; catalysed by Glycerol-3-phosphate dehydrogenase [NAD(+)], chloroplastic (DHAPRD)
2. Glycerol 3-phosphate + cis-Vaccenoyl-CoA => Coenzyme A + LPA(18:1(11Z)/0:0); catalysed by glycerol-3-phosphate acyltransferase 1 (GPAT1)
3. LPA(18:1(11Z)/0:0) + cis-Vaccenoyl-CoA => Coenzyme A + PA(18:1(11Z)/18:1(11Z)); catalysed by 1-acyl-sn-glycerol-3-phosphate acyltransferase 3 (LPAT3)
4. Transport: PA(18:1(11Z)/18:1(11Z)) [Mitochondrial Outer Membrane] => PA(18:1(11Z)/18:1(11Z)) [Mitochondrial Inner Membrane]
5. Cytidine triphosphate + PA(18:1(11Z)/18:1(11Z)) => Pyrophosphate + CDP-DG(18:1(11Z)/18:1(11Z)); catalysed by Phosphatidate cytidylyltransferase 1 (CDS1); EC 2.7.7.41
6. CDP-DG(18:1(11Z)/18:1(11Z)) + Glycerol 3-phosphate => Cytidine monophosphate + PGP(18:1(11Z)/18:1(11Z)); catalysed by CDP-diacylglycerol--glycerol-3-phosphate 3-phosphatidyltransferase 1, chloroplastic (PGP1); EC 2.7.8.5
7. Water + PGP(18:1(11Z)/18:1(11Z)) => Phosphate + PG(18:1(11Z)/18:1(11Z)); catalysed by Putative dual specificity protein phosphatase DSP8 (AT2G35680)
8. CDP-DG(18:2(9Z,12Z)/22:1(13Z)) + PG(18:1(11Z)/18:1(11Z)) => Cytidine monophosphate + CL(18:1(11Z)/18:1(11Z)/18:2(9Z,12Z)/22:1(13Z)); catalysed by Cardiolipin synthase (CMP-forming), mitochondrial (CLS)

## Linked pathways
Glycolysis via Dihydroxyacetone phosphate

## References
PMID 22409430, PMID 22303259, PMID 9628582, PMID 27862469, PMID 14593172, PMID 12897259, PMID 11130712, PMID 14993207, PMID 9085581, PMID 12068104, PMID 10617197